Transport reactions in Homo sapiens (part 20 of 35)
Subsystem of ecModel_batch (SysBioChalmers/EnzymeConstrained_humanModels), a genome-scale metabolic model of Homo sapiens. It holds 8210 reactions and 635 genes.

reaction | equation | compartment | EC | gene rule | PMID
(reversible) | H+ [Golgi apparatus] + Na+ [cytosol] → H+ [cytosol] + Na+ [Golgi apparatus] | several | - | SLC9A7 or SLC9A8 | -
(reversible) | GDP [Golgi apparatus] + H+ [Golgi apparatus] → GDP [cytosol] + H+ [cytosol] | several | - | KPNA6 or XPO7 or XPO6 | -
(reversible) | H+ [Golgi apparatus] → H+ [cytosol] | several | - | - | -
(reversible) | CO2 [Golgi apparatus] → CO2 [cytosol] | several | - | - | -
(reversible) | AMP [cytosol] → AMP [Golgi apparatus] | several | - | - | -
(reversible) | AMP [endoplasmic reticulum] + ATP [cytosol] → AMP [cytosol] + ATP [endoplasmic reticulum] | several | - | - | -
(reversible) | H2O [endoplasmic reticulum] → H2O [cytosol] | several | - | - | -
(reversible) | O2 [endoplasmic reticulum] → O2 [cytosol] | several | - | - | -
(reversible) | CoA [endoplasmic reticulum] → CoA [cytosol] | several | - | - | -
(reversible) | CO2 [endoplasmic reticulum] → CO2 [cytosol] | several | - | - | -
(reversible) | CMP [endoplasmic reticulum] → CMP [cytosol] | several | - | - | -
(reversible) | H+ [endoplasmic reticulum] + Pi [endoplasmic reticulum] → H+ [cytosol] + Pi [cytosol] | several | - | SLC17A7 or SLC17A3 | -
(reversible) | PPi [endoplasmic reticulum] → PPi [cytosol] | several | - | - | -
(reversible) | Na+ [endoplasmic reticulum] + Pi [endoplasmic reticulum] → Na+ [cytosol] + Pi [cytosol] | several | - | - | -
(reversible) | Pi [cytosol] + PPi [endoplasmic reticulum] → Pi [endoplasmic reticulum] + PPi [cytosol] | several | - | - | -
(reversible) | SAM [endoplasmic reticulum] → SAM [cytosol] | several | - | - | -
(reversible) | SAH [endoplasmic reticulum] → SAH [cytosol] | several | - | - | -
(reversible) | AMP [endoplasmic reticulum] → AMP [cytosol] | several | - | - | -
CO2 Nuclear Transport via Diffusion (reversible) | CO2 [cytosol] → CO2 [nucleus] | several | - | - | -
Transport of Guanosine-5'-Diphosphate  (reversible) | GDP [Golgi apparatus] → GDP [cytosol] | several | 2.1.2.10 | - | -
H Transporter, Endoplasmic Reticulum (reversible) | H+ [endoplasmic reticulum] → H+ [cytosol] | several | - | - | -
H Transporter, Peroxisome (reversible) | H+ [peroxisome] → H+ [cytosol] | several | - | - | -
Sodium Transport (Uniport) (reversible) | Na+ [cytosol] → Na+ [extracellular] | several | - | SLC5A1 or SLC5A5 or SLC5A3 | -
Sodium/Ammonium Proton Antiporter (reversible) | Na+ [extracellular] + NH4+ [cytosol] → Na+ [cytosol] + NH4+ [extracellular] | several | - | SLC9A3 or SLC9A1 or SLC9A2 or ENSG00000281861 | -
Transport of Ammonium ion via Proton Antiport (reversible) | H+ [cytosol] + NH4+ [extracellular] → H+ [extracellular] + NH4+ [cytosol] | several | 2.7.4.6 | RHAG or RHBG | -
Transport of Ammonium ion, Nuclear  (reversible) | NH4+ [nucleus] → NH4+ [cytosol] | several | - | - | -
Transport of Ammonium ion, Peroxisomal  (reversible) | NH4+ [peroxisome] → NH4+ [cytosol] | several | 2.7.4.6 | - | -
Phosphate Transport, Endoplasmic Reticulum (reversible) | Pi [cytosol] → Pi [endoplasmic reticulum] | several | - | SLC37A4 or ENSG00000281500 | -
Phosphate Transporter, Peroxisome (reversible) | Pi [peroxisome] → Pi [cytosol] | several | 2.4.1.198 | - | -
Phosphate Transport In/Out via Na+ Symporter (reversible) | 1.5 Na+ [cytosol] + Pi [cytosol] → 1.5 Na+ [extracellular] + Pi [extracellular] | several | - | SLC20A1 or SLC20A2 | -
Diffusion of S-Adenosyl-L-Homocysteine (reversible) | SAH [cytosol] → SAH [mitochondria] | several | - | - | -
Transport of Q10 (reversible) | ubiquinone [cytosol] → ubiquinone [extracellular] | several | - | - | -
K Transport (reversible) | H+ [extracellular] + K+ [cytosol] → H+ [cytosol] + K+ [extracellular] | several | - | - | -
Transport of NAD into Mitochondria (reversible) | NAD+ [mitochondria] → NAD+ [cytosol] | several | - | - | -
Diphopshate Transporter, Mitochondrial (reversible) | PPi [mitochondria] → PPi [cytosol] | several | - | - | -
Transport of Ubiquinol into Lymph (reversible) | ubiquinol [extracellular] → ubiquinol [cytosol] | several | - | - | -
Transport of Ubiquinol into Cytosol (reversible) | ubiquinol [cytosol] → ubiquinol [mitochondria] | several | - | - | -
Transport of Ubiquinone into Mitochondria (reversible) | ubiquinone [mitochondria] → ubiquinone [cytosol] | several | - | - | -
Transport of S-Adenosyl-L-Homocysteine (reversible) | SAH [cytosol] → SAH [extracellular] | several | - | - | -
Transport of S-Adenosyl-L-Methionine, Paracellular Transport (reversible) | SAM [extracellular] → SAM [cytosol] | several | 3.1.1.4 | - | -
Proton Diffusion (reversible) | H+ [cytosol] → H+ [extracellular] | several | - | - | -
Ammonia Er Transport, Diffusion (reversible) | NH4+ [endoplasmic reticulum] → NH4+ [cytosol] | several | - | - | -
(arm) | cholate → pmet_HMR_1665 | peroxisome | - | SLC27A5 or SLC27A2 | -
(No1) | 0.00017815 prot_Q9Y2P5 [extracellular] + pmet_HMR_1665 [peroxisome] → cholate [cytosol] | several | - | SLC27A5 | -
(No2) | 0.00023148 prot_O14975 [extracellular] + pmet_HMR_1665 [peroxisome] → cholate [cytosol] | several | - | SLC27A2 | -
(arm) | cholate → pmet_HMR_1666 | mitochondria | - | SLC27A5 or SLC27A2 | -
(No1) | 0.00017815 prot_Q9Y2P5 [extracellular] + pmet_HMR_1666 [mitochondria] → cholate [cytosol] | several | - | SLC27A5 | -
(No2) | 0.00023148 prot_O14975 [extracellular] + pmet_HMR_1666 [mitochondria] → cholate [cytosol] | several | - | SLC27A2 | -
(No1) | NADH [mitochondria] + NADP+ [mitochondria] + H+ [inner mitochondria] + 3.4e-06 prot_Q13423 [extracellular] → H+ [mitochondria] + NAD+ [mitochondria] + NADPH [mitochondria] | several | - | NNT | -
(No1) | ATP [cytosol] + bile-PC pool [cytosol] + H2O [cytosol] + 9.4162e-05 prot_P21439 [extracellular] → ADP [cytosol] + bile-PC pool [extracellular] + Pi [cytosol] | several | - | ABCB4 | -
(arm) | ATP [cytosol] + H2O [cytosol] + K+ [extracellular] + Na+ [cytosol] → pmet_HMR_5295 [cytosol] | several | - | (ATP1B4 and FXYD2 and ATP1A1) or (ATP1A2 and ATP1B4 and FXYD2) or (ATP1A2 and FXYD2 and ATP1B1) or (ATP1A2 and ATP1B2 and FXYD2) or (ATP1A2 and ATP1B3 and FXYD2) or (ATP1B4 and ATP1A3 and FXYD2) or (ATP1A3 and FXYD2 and ATP1B1) or (ATP1A3 and ATP1B2 and FXYD2) or (ATP1B3 and ATP1A3 and FXYD2) or (ATP1B4 and ATP1A4 and FXYD2) or (ATP1A4 and FXYD2 and ATP1B1) or (ATP1B2 and ATP1A4 and FXYD2) or (ATP1B3 and ATP1A4 and FXYD2) or (FXYD2 and ATP1B1 and ATP1A1) or (ATP1B2 and FXYD2 and ATP1A1) or (ATP1B3 and FXYD2 and ATP1A1) | -
(No1) | pmet_HMR_5295 [cytosol] + 9.2593e-05 prot_P05023 [extracellular] + 9.2593e-05 prot_P54710 [extracellular] + 9.2593e-05 prot_Q9UN42 [extracellular] → ADP [cytosol] + K+ [cytosol] + Na+ [extracellular] + Pi [cytosol] | several | - | ATP1B4 and FXYD2 and ATP1A1 | -
(No2) | pmet_HMR_5295 [cytosol] + 9.2593e-05 prot_P54710 [extracellular] + 9.2593e-05 prot_Q9UN42 [extracellular] + 9.2593e-05 prot_P50993 [extracellular] → ADP [cytosol] + K+ [cytosol] + Na+ [extracellular] + Pi [cytosol] | several | - | ATP1A2 and ATP1B4 and FXYD2 | -
(No3) | pmet_HMR_5295 [cytosol] + 9.2593e-05 prot_P54710 [extracellular] + 9.2593e-05 prot_P50993 [extracellular] + 9.2593e-05 prot_P05026 [extracellular] → ADP [cytosol] + K+ [cytosol] + Na+ [extracellular] + Pi [cytosol] | several | - | ATP1A2 and FXYD2 and ATP1B1 | -
(No4) | pmet_HMR_5295 [cytosol] + 9.2593e-05 prot_P54710 [extracellular] + 9.2593e-05 prot_P50993 [extracellular] + 9.2593e-05 prot_P14415 [extracellular] → ADP [cytosol] + K+ [cytosol] + Na+ [extracellular] + Pi [cytosol] | several | - | ATP1A2 and ATP1B2 and FXYD2 | -
(No5) | pmet_HMR_5295 [cytosol] + 9.2593e-05 prot_P54710 [extracellular] + 9.2593e-05 prot_P50993 [extracellular] + 9.2593e-05 prot_P54709 [extracellular] → ADP [cytosol] + K+ [cytosol] + Na+ [extracellular] + Pi [cytosol] | several | - | ATP1A2 and ATP1B3 and FXYD2 | -
(No6) | pmet_HMR_5295 [cytosol] + 9.2593e-05 prot_P54710 [extracellular] + 9.2593e-05 prot_Q9UN42 [extracellular] + 9.2593e-05 prot_P13637 [extracellular] → ADP [cytosol] + K+ [cytosol] + Na+ [extracellular] + Pi [cytosol] | several | - | ATP1B4 and ATP1A3 and FXYD2 | -
(No7) | pmet_HMR_5295 [cytosol] + 9.2593e-05 prot_P54710 [extracellular] + 9.2593e-05 prot_P05026 [extracellular] + 9.2593e-05 prot_P13637 [extracellular] → ADP [cytosol] + K+ [cytosol] + Na+ [extracellular] + Pi [cytosol] | several | - | ATP1A3 and FXYD2 and ATP1B1 | -
(No8) | pmet_HMR_5295 [cytosol] + 9.2593e-05 prot_P54710 [extracellular] + 9.2593e-05 prot_P14415 [extracellular] + 9.2593e-05 prot_P13637 [extracellular] → ADP [cytosol] + K+ [cytosol] + Na+ [extracellular] + Pi [cytosol] | several | - | ATP1A3 and ATP1B2 and FXYD2 | -
(No9) | pmet_HMR_5295 [cytosol] + 9.2593e-05 prot_P54710 [extracellular] + 9.2593e-05 prot_P54709 [extracellular] + 9.2593e-05 prot_P13637 [extracellular] → ADP [cytosol] + K+ [cytosol] + Na+ [extracellular] + Pi [cytosol] | several | - | ATP1B3 and ATP1A3 and FXYD2 | -
(No10) | pmet_HMR_5295 [cytosol] + 9.2593e-05 prot_P54710 [extracellular] + 9.2593e-05 prot_Q9UN42 [extracellular] + 9.2593e-05 prot_Q13733 [extracellular] → ADP [cytosol] + K+ [cytosol] + Na+ [extracellular] + Pi [cytosol] | several | - | ATP1B4 and ATP1A4 and FXYD2 | -
(No11) | pmet_HMR_5295 [cytosol] + 9.2593e-05 prot_P54710 [extracellular] + 9.2593e-05 prot_P05026 [extracellular] + 9.2593e-05 prot_Q13733 [extracellular] → ADP [cytosol] + K+ [cytosol] + Na+ [extracellular] + Pi [cytosol] | several | - | ATP1A4 and FXYD2 and ATP1B1 | -
(No12) | pmet_HMR_5295 [cytosol] + 9.2593e-05 prot_P54710 [extracellular] + 9.2593e-05 prot_P14415 [extracellular] + 9.2593e-05 prot_Q13733 [extracellular] → ADP [cytosol] + K+ [cytosol] + Na+ [extracellular] + Pi [cytosol] | several | - | ATP1B2 and ATP1A4 and FXYD2 | -
(No13) | pmet_HMR_5295 [cytosol] + 9.2593e-05 prot_P54710 [extracellular] + 9.2593e-05 prot_P54709 [extracellular] + 9.2593e-05 prot_Q13733 [extracellular] → ADP [cytosol] + K+ [cytosol] + Na+ [extracellular] + Pi [cytosol] | several | - | ATP1B3 and ATP1A4 and FXYD2 | -
(No14) | pmet_HMR_5295 [cytosol] + 9.2593e-05 prot_P05023 [extracellular] + 9.2593e-05 prot_P54710 [extracellular] + 9.2593e-05 prot_P05026 [extracellular] → ADP [cytosol] + K+ [cytosol] + Na+ [extracellular] + Pi [cytosol] | several | - | FXYD2 and ATP1B1 and ATP1A1 | -
(No15) | pmet_HMR_5295 [cytosol] + 9.2593e-05 prot_P05023 [extracellular] + 9.2593e-05 prot_P54710 [extracellular] + 9.2593e-05 prot_P14415 [extracellular] → ADP [cytosol] + K+ [cytosol] + Na+ [extracellular] + Pi [cytosol] | several | - | ATP1B2 and FXYD2 and ATP1A1 | -
(No16) | pmet_HMR_5295 [cytosol] + 9.2593e-05 prot_P05023 [extracellular] + 9.2593e-05 prot_P54710 [extracellular] + 9.2593e-05 prot_P54709 [extracellular] → ADP [cytosol] + K+ [cytosol] + Na+ [extracellular] + Pi [cytosol] | several | - | ATP1B3 and FXYD2 and ATP1A1 | -
(arm) | ATP [cytosol] + H2O [cytosol] + 2 K+ [extracellular] + 3 Na+ [cytosol] → pmet_HMR_5429 [cytosol] | several | - | (ATP1B4 and FXYD2 and ATP1A1) or (ATP1A2 and ATP1B4 and FXYD2) or (ATP1A2 and FXYD2 and ATP1B1) or (ATP1A2 and ATP1B2 and FXYD2) or (ATP1A2 and ATP1B3 and FXYD2) or (ATP1B4 and ATP1A3 and FXYD2) or (ATP1A3 and FXYD2 and ATP1B1) or (ATP1A3 and ATP1B2 and FXYD2) or (ATP1B3 and ATP1A3 and FXYD2) or (ATP1B4 and ATP1A4 and FXYD2) or (ATP1A4 and FXYD2 and ATP1B1) or (ATP1B2 and ATP1A4 and FXYD2) or (ATP1B3 and ATP1A4 and FXYD2) or (FXYD2 and ATP1B1 and ATP1A1) or (ATP1B2 and FXYD2 and ATP1A1) or (ATP1B3 and FXYD2 and ATP1A1) | -
(No1) | 0.00018519 prot_P05023 [extracellular] + 0.00018519 prot_P54710 [extracellular] + 0.00018519 prot_Q9UN42 [extracellular] + pmet_HMR_5429 [cytosol] → ADP [cytosol] + 2 K+ [cytosol] + 3 Na+ [extracellular] + Pi [cytosol] | several | - | ATP1B4 and FXYD2 and ATP1A1 | -
(No2) | 0.00018519 prot_P54710 [extracellular] + 0.00018519 prot_Q9UN42 [extracellular] + 0.00018519 prot_P50993 [extracellular] + pmet_HMR_5429 [cytosol] → ADP [cytosol] + 2 K+ [cytosol] + 3 Na+ [extracellular] + Pi [cytosol] | several | - | ATP1A2 and ATP1B4 and FXYD2 | -
(No3) | 0.00018519 prot_P54710 [extracellular] + 0.00018519 prot_P50993 [extracellular] + 0.00018519 prot_P05026 [extracellular] + pmet_HMR_5429 [cytosol] → ADP [cytosol] + 2 K+ [cytosol] + 3 Na+ [extracellular] + Pi [cytosol] | several | - | ATP1A2 and FXYD2 and ATP1B1 | -
(No4) | 0.00018519 prot_P54710 [extracellular] + 0.00018519 prot_P50993 [extracellular] + 0.00018519 prot_P14415 [extracellular] + pmet_HMR_5429 [cytosol] → ADP [cytosol] + 2 K+ [cytosol] + 3 Na+ [extracellular] + Pi [cytosol] | several | - | ATP1A2 and ATP1B2 and FXYD2 | -
(No5) | 0.00018519 prot_P54710 [extracellular] + 0.00018519 prot_P50993 [extracellular] + 0.00018519 prot_P54709 [extracellular] + pmet_HMR_5429 [cytosol] → ADP [cytosol] + 2 K+ [cytosol] + 3 Na+ [extracellular] + Pi [cytosol] | several | - | ATP1A2 and ATP1B3 and FXYD2 | -
(No6) | 0.00018519 prot_P54710 [extracellular] + 0.00018519 prot_Q9UN42 [extracellular] + 0.00018519 prot_P13637 [extracellular] + pmet_HMR_5429 [cytosol] → ADP [cytosol] + 2 K+ [cytosol] + 3 Na+ [extracellular] + Pi [cytosol] | several | - | ATP1B4 and ATP1A3 and FXYD2 | -
(No7) | 0.00018519 prot_P54710 [extracellular] + 0.00018519 prot_P05026 [extracellular] + 0.00018519 prot_P13637 [extracellular] + pmet_HMR_5429 [cytosol] → ADP [cytosol] + 2 K+ [cytosol] + 3 Na+ [extracellular] + Pi [cytosol] | several | - | ATP1A3 and FXYD2 and ATP1B1 | -
(No8) | 0.00018519 prot_P54710 [extracellular] + 0.00018519 prot_P14415 [extracellular] + 0.00018519 prot_P13637 [extracellular] + pmet_HMR_5429 [cytosol] → ADP [cytosol] + 2 K+ [cytosol] + 3 Na+ [extracellular] + Pi [cytosol] | several | - | ATP1A3 and ATP1B2 and FXYD2 | -
(No9) | 0.00018519 prot_P54710 [extracellular] + 0.00018519 prot_P54709 [extracellular] + 0.00018519 prot_P13637 [extracellular] + pmet_HMR_5429 [cytosol] → ADP [cytosol] + 2 K+ [cytosol] + 3 Na+ [extracellular] + Pi [cytosol] | several | - | ATP1B3 and ATP1A3 and FXYD2 | -
(No10) | 0.00018519 prot_P54710 [extracellular] + 0.00018519 prot_Q9UN42 [extracellular] + 0.00018519 prot_Q13733 [extracellular] + pmet_HMR_5429 [cytosol] → ADP [cytosol] + 2 K+ [cytosol] + 3 Na+ [extracellular] + Pi [cytosol] | several | - | ATP1B4 and ATP1A4 and FXYD2 | -
(No11) | 0.00018519 prot_P54710 [extracellular] + 0.00018519 prot_P05026 [extracellular] + 0.00018519 prot_Q13733 [extracellular] + pmet_HMR_5429 [cytosol] → ADP [cytosol] + 2 K+ [cytosol] + 3 Na+ [extracellular] + Pi [cytosol] | several | - | ATP1A4 and FXYD2 and ATP1B1 | -
(No12) | 0.00018519 prot_P54710 [extracellular] + 0.00018519 prot_P14415 [extracellular] + 0.00018519 prot_Q13733 [extracellular] + pmet_HMR_5429 [cytosol] → ADP [cytosol] + 2 K+ [cytosol] + 3 Na+ [extracellular] + Pi [cytosol] | several | - | ATP1B2 and ATP1A4 and FXYD2 | -
(No13) | 0.00018519 prot_P54710 [extracellular] + 0.00018519 prot_P54709 [extracellular] + 0.00018519 prot_Q13733 [extracellular] + pmet_HMR_5429 [cytosol] → ADP [cytosol] + 2 K+ [cytosol] + 3 Na+ [extracellular] + Pi [cytosol] | several | - | ATP1B3 and ATP1A4 and FXYD2 | -
(No14) | 0.00018519 prot_P05023 [extracellular] + 0.00018519 prot_P54710 [extracellular] + 0.00018519 prot_P05026 [extracellular] + pmet_HMR_5429 [cytosol] → ADP [cytosol] + 2 K+ [cytosol] + 3 Na+ [extracellular] + Pi [cytosol] | several | - | FXYD2 and ATP1B1 and ATP1A1 | -
(No15) | 0.00018519 prot_P05023 [extracellular] + 0.00018519 prot_P54710 [extracellular] + 0.00018519 prot_P14415 [extracellular] + pmet_HMR_5429 [cytosol] → ADP [cytosol] + 2 K+ [cytosol] + 3 Na+ [extracellular] + Pi [cytosol] | several | - | ATP1B2 and FXYD2 and ATP1A1 | -
(No16) | 0.00018519 prot_P05023 [extracellular] + 0.00018519 prot_P54710 [extracellular] + 0.00018519 prot_P54709 [extracellular] + pmet_HMR_5429 [cytosol] → ADP [cytosol] + 2 K+ [cytosol] + 3 Na+ [extracellular] + Pi [cytosol] | several | - | ATP1B3 and FXYD2 and ATP1A1 | -
(arm) | FAD → pmet_HMR_6512 | cytosol | - | MTREX or PHPT1 or MTMR1 or PLPP1 or TRNT1 or MTMR2 or SGPP1 or MTMR6 or PLPP2 or PLPP3 or SGPP2 or ENSG00000285281 | -
(No1) | pmet_HMR_6512 [cytosol] + 1.2513e-05 prot_P42285 [extracellular] → FAD [extracellular] | several | - | MTREX | -
(No2) | 1.5432e-05 prot_Q9NRX4 [extracellular] + pmet_HMR_6512 [cytosol] → FAD [extracellular] | several | - | PHPT1 | -
(No3) | 2.8607e-07 prot_Q13613 [extracellular] + pmet_HMR_6512 [cytosol] → FAD [extracellular] | several | - | MTMR1 | -
(No4) | 7.8468e-07 prot_O14494 [extracellular] + pmet_HMR_6512 [cytosol] → FAD [extracellular] | several | - | PLPP1 | -
(No5) | pmet_HMR_6512 [cytosol] + 0.0030864 prot_Q96Q11 [extracellular] → FAD [extracellular] | several | - | TRNT1 | -
(No6) | 2.8607e-07 prot_Q13614 [extracellular] + pmet_HMR_6512 [cytosol] → FAD [extracellular] | several | - | MTMR2 | -
(No7) | 2.8607e-07 prot_Q9BX95 [extracellular] + pmet_HMR_6512 [cytosol] → FAD [extracellular] | several | - | SGPP1 | -
(No8) | 2.8607e-07 prot_Q9Y217 [extracellular] + pmet_HMR_6512 [cytosol] → FAD [extracellular] | several | - | MTMR6 | -
(No9) | 7.8468e-07 prot_O43688 [extracellular] + pmet_HMR_6512 [cytosol] → FAD [extracellular] | several | - | PLPP2 | -
(No10) | 7.8468e-07 prot_O14495 [extracellular] + pmet_HMR_6512 [cytosol] → FAD [extracellular] | several | - | PLPP3 | -
(No11) | 2.8607e-07 prot_Q8IWX5 [extracellular] + pmet_HMR_6512 [cytosol] → FAD [extracellular] | several | - | SGPP2 | -
(arm) | ATP [cytosol] + H2O [cytosol] + K+ [extracellular] → pmet_HMR_8892 [cytosol] | several | - | (ATP4A and ATP4B) or (ATP12A and ATP4B) | -
(No1) | pmet_HMR_8892 [cytosol] + 0.00021157 prot_P20648 [extracellular] + 0.00021157 prot_P51164 [extracellular] → ADP [cytosol] + K+ [cytosol] + Pi [cytosol] | several | - | ATP4A and ATP4B | -
(No2) | pmet_HMR_8892 [cytosol] + 0.00021157 prot_P51164 [extracellular] + 0.00021157 prot_P54707 [extracellular] → ADP [cytosol] + K+ [cytosol] + Pi [cytosol] | several | - | ATP12A and ATP4B | -
(arm) | Fe3+ → pmet_HMR_9196 | extracellular | - | HEPH or SLC40A1 | -
(No1) | pmet_HMR_9196 [extracellular] + 3.858e-09 prot_Q9BQS7 [extracellular] → Fe3+ [cytosol] | several | - | HEPH | -
(No2) | pmet_HMR_9196 [extracellular] + 3.858e-09 prot_Q9NP59 [extracellular] → Fe3+ [cytosol] | several | - | SLC40A1 | -
(arm) | GDP [cytosol] + GTP [mitochondria] → pmet_HMR_4843 [cytosol] | several | - | ALDH3A1 or ALDH3B2 or ALDH1A3 | -
(No1) | 5.2411e-06 prot_P30838 [extracellular] + pmet_HMR_4843 [cytosol] → GDP [mitochondria] + GTP [cytosol] | several | - | ALDH3A1 | -
(No2) | 5.2411e-06 prot_P48448 [extracellular] + pmet_HMR_4843 [cytosol] → GDP [mitochondria] + GTP [cytosol] | several | - | ALDH3B2 | -
(No3) | 5.2411e-06 prot_P47895 [extracellular] + pmet_HMR_4843 [cytosol] → GDP [mitochondria] + GTP [cytosol] | several | - | ALDH1A3 | -
(No1) | L-3-amino-isobutanoate [mitochondria] + 9.5238e-06 prot_P80404 [extracellular] → L-3-amino-isobutanoate [cytosol] | several | - | ABAT | -
HMR_8090 | L-3-amino-isobutanoate [cytosol] → L-3-amino-isobutanoate [extracellular] | several | - | - | -
3-Amino-Isobutyrate Transport, Sodium Symport | L-3-amino-isobutanoate [extracellular] + 2 Na+ [extracellular] → L-3-amino-isobutanoate [cytosol] + 2 Na+ [cytosol] | several | - | - | -
3-Amino-Isobutyrate Transport, Sodium Symport (reversible) | L-3-amino-isobutanoate [cytosol] + 2 Na+ [cytosol] → L-3-amino-isobutanoate [extracellular] + 2 Na+ [extracellular] | several | - | - | -
3-Amino-Isobutyrate Transport, Proton Symport | H+ [extracellular] + L-3-amino-isobutanoate [extracellular] → H+ [cytosol] + L-3-amino-isobutanoate [cytosol] | several | - | - | -
3-Amino-Isobutyrate Transport, Proton Symport (reversible) | H+ [cytosol] + L-3-amino-isobutanoate [cytosol] → H+ [extracellular] + L-3-amino-isobutanoate [extracellular] | several | - | - | -
(No1) | cob(II)alamin [cytosol] + 1.1574e-06 prot_Q8IVH4 [extracellular] → cob(II)alamin [mitochondria] | several | - | ENSG00000151611 | -
(arm) | (13Z)-eicosenoyl-CoA + ATP + H2O → pmet_HMR_3017 | cytosol | - | IDH3G or PDZD4 or ABCD1 or SLC6A8 or PNCK or DUSP9 or SSR4 or SRPK3 or BCAP31 or PLXNB3 or L1CAM | -
(No1) | 2.8058e-05 prot_P51553 [extracellular] + pmet_HMR_3017 [cytosol] → (13Z)-eicosenoyl-CoA [peroxisome] + ADP [cytosol] + Pi [cytosol] | several | - | IDH3G | -
(No2) | 2.8058e-05 prot_Q76G19 [extracellular] + pmet_HMR_3017 [cytosol] → (13Z)-eicosenoyl-CoA [peroxisome] + ADP [cytosol] + Pi [cytosol] | several | - | PDZD4 | -
(No3) | 2.8058e-05 prot_P33897 [extracellular] + pmet_HMR_3017 [cytosol] → (13Z)-eicosenoyl-CoA [peroxisome] + ADP [cytosol] + Pi [cytosol] | several | - | ABCD1 | -
(No4) | 2.8058e-05 prot_P48029 [extracellular] + pmet_HMR_3017 [cytosol] → (13Z)-eicosenoyl-CoA [peroxisome] + ADP [cytosol] + Pi [cytosol] | several | - | SLC6A8 | -
(No5) | 2.8058e-05 prot_Q6P2M8 [extracellular] + pmet_HMR_3017 [cytosol] → (13Z)-eicosenoyl-CoA [peroxisome] + ADP [cytosol] + Pi [cytosol] | several | - | PNCK | -
(No6) | 1.0767e-06 prot_Q99956 [extracellular] + pmet_HMR_3017 [cytosol] → (13Z)-eicosenoyl-CoA [peroxisome] + ADP [cytosol] + Pi [cytosol] | several | - | DUSP9 | -
(No7) | 2.8058e-05 prot_P51571 [extracellular] + pmet_HMR_3017 [cytosol] → (13Z)-eicosenoyl-CoA [peroxisome] + ADP [cytosol] + Pi [cytosol] | several | - | SSR4 | -
(No8) | 1.7361 prot_Q9UPE1 [extracellular] + pmet_HMR_3017 [cytosol] → (13Z)-eicosenoyl-CoA [peroxisome] + ADP [cytosol] + Pi [cytosol] | several | - | SRPK3 | -
(No9) | 2.8058e-05 prot_P51572 [extracellular] + pmet_HMR_3017 [cytosol] → (13Z)-eicosenoyl-CoA [peroxisome] + ADP [cytosol] + Pi [cytosol] | several | - | BCAP31 | -
(No10) | 2.8058e-05 prot_Q9ULL4 [extracellular] + pmet_HMR_3017 [cytosol] → (13Z)-eicosenoyl-CoA [peroxisome] + ADP [cytosol] + Pi [cytosol] | several | - | PLXNB3 | -
(No11) | 2.8058e-05 prot_P32004 [extracellular] + pmet_HMR_3017 [cytosol] → (13Z)-eicosenoyl-CoA [peroxisome] + ADP [cytosol] + Pi [cytosol] | several | - | L1CAM | -
(arm) | ADP [cytosol] + ATP [peroxisome] → pmet_HMR_4908 [cytosol] | several | - | NME1-NME2 or NME3 or NME4 or NME5 or NME7 or AK9 or NME6 or NME1 or NME2 | -
(No1) | 1.0522e-06 prot_Q13232 [extracellular] + pmet_HMR_4908 [cytosol] → ADP [peroxisome] + ATP [cytosol] | several | - | NME3 | -
(No2) | 1.0522e-06 prot_O00746 [extracellular] + pmet_HMR_4908 [cytosol] → ADP [peroxisome] + ATP [cytosol] | several | - | NME4 | -
(No3) | 1.0522e-06 prot_P56597 [extracellular] + pmet_HMR_4908 [cytosol] → ADP [peroxisome] + ATP [cytosol] | several | - | NME5 | -
(No4) | 1.0522e-06 prot_Q9Y5B8 [extracellular] + pmet_HMR_4908 [cytosol] → ADP [peroxisome] + ATP [cytosol] | several | - | NME7 | -
(No5) | 1.0522e-06 prot_Q5TCS8 [extracellular] + pmet_HMR_4908 [cytosol] → ADP [peroxisome] + ATP [cytosol] | several | - | AK9 | -
(No6) | 1.0522e-06 prot_O75414 [extracellular] + pmet_HMR_4908 [cytosol] → ADP [peroxisome] + ATP [cytosol] | several | - | NME6 | -
(No7) | 1.0522e-06 prot_P15531 [extracellular] + pmet_HMR_4908 [cytosol] → ADP [peroxisome] + ATP [cytosol] | several | - | NME1 | -
(No8) | 1.0522e-06 prot_P22392 [extracellular] + pmet_HMR_4908 [cytosol] → ADP [peroxisome] + ATP [cytosol] | several | - | NME2 | -
(arm) | ADP [lysosome] + ATP [cytosol] → pmet_HMR_4907 [lysosome] | several | - | NME1-NME2 or NME3 or NME4 or NME5 or NME7 or AK9 or NME6 or NME1 or NME2 | -
(No1) | 1.0522e-06 prot_Q13232 [extracellular] + pmet_HMR_4907 [lysosome] → ADP [cytosol] + ATP [lysosome] | several | - | NME3 | -
(No2) | 1.0522e-06 prot_O00746 [extracellular] + pmet_HMR_4907 [lysosome] → ADP [cytosol] + ATP [lysosome] | several | - | NME4 | -
(No3) | 1.0522e-06 prot_P56597 [extracellular] + pmet_HMR_4907 [lysosome] → ADP [cytosol] + ATP [lysosome] | several | - | NME5 | -
(No4) | 1.0522e-06 prot_Q9Y5B8 [extracellular] + pmet_HMR_4907 [lysosome] → ADP [cytosol] + ATP [lysosome] | several | - | NME7 | -
(No5) | 1.0522e-06 prot_Q5TCS8 [extracellular] + pmet_HMR_4907 [lysosome] → ADP [cytosol] + ATP [lysosome] | several | - | AK9 | -
(No6) | 1.0522e-06 prot_O75414 [extracellular] + pmet_HMR_4907 [lysosome] → ADP [cytosol] + ATP [lysosome] | several | - | NME6 | -
(No7) | 1.0522e-06 prot_P15531 [extracellular] + pmet_HMR_4907 [lysosome] → ADP [cytosol] + ATP [lysosome] | several | - | NME1 | -
(No8) | 1.0522e-06 prot_P22392 [extracellular] + pmet_HMR_4907 [lysosome] → ADP [cytosol] + ATP [lysosome] | several | - | NME2 | -
(No1) | stearidonic acid [lysosome] + 0.00017815 prot_Q9Y2P5 [extracellular] → stearidonic acid [cytosol] | several | - | SLC27A5 | -
(arm) | ADP [endoplasmic reticulum] + ATP [cytosol] → pmet_HMR_4906 [endoplasmic reticulum] | several | - | NME1-NME2 or NME3 or NME4 or NME5 or NME7 or AK9 or NME6 or NME1 or NME2 | -
(No1) | 1.0522e-06 prot_Q13232 [extracellular] + pmet_HMR_4906 [endoplasmic reticulum] → ADP [cytosol] + ATP [endoplasmic reticulum] | several | - | NME3 | -
(No2) | 1.0522e-06 prot_O00746 [extracellular] + pmet_HMR_4906 [endoplasmic reticulum] → ADP [cytosol] + ATP [endoplasmic reticulum] | several | - | NME4 | -
(No3) | 1.0522e-06 prot_P56597 [extracellular] + pmet_HMR_4906 [endoplasmic reticulum] → ADP [cytosol] + ATP [endoplasmic reticulum] | several | - | NME5 | -
(No4) | 1.0522e-06 prot_Q9Y5B8 [extracellular] + pmet_HMR_4906 [endoplasmic reticulum] → ADP [cytosol] + ATP [endoplasmic reticulum] | several | - | NME7 | -
(No5) | 1.0522e-06 prot_Q5TCS8 [extracellular] + pmet_HMR_4906 [endoplasmic reticulum] → ADP [cytosol] + ATP [endoplasmic reticulum] | several | - | AK9 | -
(No6) | 1.0522e-06 prot_O75414 [extracellular] + pmet_HMR_4906 [endoplasmic reticulum] → ADP [cytosol] + ATP [endoplasmic reticulum] | several | - | NME6 | -
(No7) | 1.0522e-06 prot_P15531 [extracellular] + pmet_HMR_4906 [endoplasmic reticulum] → ADP [cytosol] + ATP [endoplasmic reticulum] | several | - | NME1 | -
(No8) | 1.0522e-06 prot_P22392 [extracellular] + pmet_HMR_4906 [endoplasmic reticulum] → ADP [cytosol] + ATP [endoplasmic reticulum] | several | - | NME2 | -
V-Type ATPase, H+ Transporting, Lysosomal (arm) | ATP + H2O → pmet_ATPasel | cytosol | - | ((ATP6V0A4 and ATP6V0E1 and ATP6V0B and ATP6V0D2 and ATP6V0C) or (ATP6V0E1 and ATP6V0B and ATP6V0D2 and ATP6V0A2 and ATP6V0C) or (ATP6V0A4 and ATP6V0E1 and ATP6V0B and ATP6V0D1 and ATP6V0C) or (ATP6V0A1 and ATP6V0E1 and ATP6V0B and ATP6V0D2 and ATP6V0C) or (ATP6V0A1 and ATP6V0E1 and ATP6V0B and ATP6V0D1 and ATP6V0C) or (TCIRG1 and ATP6V0E1 and ATP6V0B and ATP6V0D1 and ATP6V0C) or (ATP6V0E1 and ATP6V0B and ATP6V0D1 and ATP6V0A2 and ATP6V0C) or (TCIRG1 and ATP6V0E1 and ATP6V0B and ATP6V0D2 and ATP6V0C)) and ((ATP6V1H and ATP6V1D and ATP6V1A and ATP6V1B1 and ATP6V1F and ATP6V1G1 and ATP6V1C2 and ATP6V1E2) or (ATP6V1H and ATP6V1D and ATP6V1A and ATP6V1B1 and ATP6V1F and ATP6V1E1 and ATP6V1G1 and ATP6V1C1) or (ATP6V1H and ATP6V1D and ATP6V1A and ATP6V1B1 and ATP6V1F and ATP6V1E1 and ATP6V1G1 and ATP6V1C2) or (ATP6V1H and ATP6V1D and ATP6V1A and ATP6V1F and ATP6V1E1 and ATP6V1G1 and ATP6V1C2 and ATP6V1B2) or (ATP6V1H and ATP6V1D and ATP6V1A and ATP6V1F and ATP6V1G1 and ATP6V1B2 and ATP6V1C1 and ATP6V1E2) or (ATP6V1H and ATP6V1D and ATP6V1A and ATP6V1B1 and ATP6V1F and ATP6V1G1 and ATP6V1C1 and ATP6V1E2) or (ATP6V1H and ATP6V1D and ATP6V1A and ATP6V1F and ATP6V1G1 and ATP6V1C2 and ATP6V1B2 and ATP6V1E2) or ((ENSG00000206445 or ATP6V1G2 or ENSG00000226850 or ENSG00000227587 or ENSG00000230900 or ENSG00000234668 or ENSG00000234920) and ATP6V1H and ATP6V1D and ATP6V1A and ATP6V1F and ATP6V1B2 and ATP6V1C1 and ATP6V1E2) or ((ENSG00000206445 or ATP6V1G2 or ENSG00000226850 or ENSG00000227587 or ENSG00000230900 or ENSG00000234668 or ENSG00000234920) and ATP6V1H and ATP6V1D and ATP6V1A and ATP6V1F and ATP6V1C2 and ATP6V1B2 and ATP6V1E2) or ((ENSG00000206445 or ATP6V1G2 or ENSG00000226850 or ENSG00000227587 or ENSG00000230900 or ENSG00000234668 or ENSG00000234920) and ATP6V1H and ATP6V1D and ATP6V1A and ATP6V1F and ATP6V1E1 and ATP6V1B2 and ATP6V1C1) or ((ATP6V1G3 or ENSG00000263014) and ATP6V1H and ATP6V1D and ATP6V1A and ATP6V1B1 and ATP6V1F and ATP6V1E1 and ATP6V1C1) or ((ATP6V1G3 or ENSG00000263014) and ATP6V1H and ATP6V1D and ATP6V1A and ATP6V1F and ATP6V1C2 and ATP6V1B2 and ATP6V1E2) or ((ENSG00000206445 or ATP6V1G2 or ENSG00000226850 or ENSG00000227587 or ENSG00000230900 or ENSG00000234668 or ENSG00000234920) and ATP6V1H and ATP6V1D and ATP6V1A and ATP6V1B1 and ATP6V1F and ATP6V1E1 and ATP6V1C2) or ((ENSG00000206445 or ATP6V1G2 or ENSG00000226850 or ENSG00000227587 or ENSG00000230900 or ENSG00000234668 or ENSG00000234920) and ATP6V1H and ATP6V1D and ATP6V1A and ATP6V1B1 and ATP6V1F and ATP6V1C2 and ATP6V1E2) or ((ENSG00000206445 or ATP6V1G2 or ENSG00000226850 or ENSG00000227587 or ENSG00000230900 or ENSG00000234668 or ENSG00000234920) and ATP6V1H and ATP6V1D and ATP6V1A and ATP6V1B1 and ATP6V1F and ATP6V1E1 and ATP6V1C1) or ((ATP6V1G3 or ENSG00000263014) and ATP6V1H and ATP6V1D and ATP6V1A and ATP6V1F and ATP6V1B2 and ATP6V1C1 and ATP6V1E2) or ((ATP6V1G3 or ENSG00000263014) and ATP6V1H and ATP6V1D and ATP6V1A and ATP6V1F and ATP6V1E1 and ATP6V1B2 and ATP6V1C1) or ((ENSG00000206445 or ATP6V1G2 or ENSG00000226850 or ENSG00000227587 or ENSG00000230900 or ENSG00000234668 or ENSG00000234920) and ATP6V1H and ATP6V1D and ATP6V1A and ATP6V1B1 and ATP6V1F and ATP6V1C1 and ATP6V1E2) or ((ATP6V1G3 or ENSG00000263014) and ATP6V1H and ATP6V1D and ATP6V1A and ATP6V1B1 and ATP6V1F and ATP6V1C1 and ATP6V1E2) or ((ATP6V1G3 or ENSG00000263014) and ATP6V1H and ATP6V1D and ATP6V1A and ATP6V1F and ATP6V1E1 and ATP6V1C2 and ATP6V1B2) or ((ENSG00000206445 or ATP6V1G2 or ENSG00000226850 or ENSG00000227587 or ENSG00000230900 or ENSG00000234668 or ENSG00000234920) and ATP6V1H and ATP6V1D and ATP6V1A and ATP6V1F and ATP6V1E1 and ATP6V1C2 and ATP6V1B2) or ((ATP6V1G3 or ENSG00000263014) and ATP6V1H and ATP6V1D and ATP6V1A and ATP6V1B1 and ATP6V1F and ATP6V1E1 and ATP6V1C2) or ((ATP6V1G3 or ENSG00000263014) and ATP6V1H and ATP6V1D and ATP6V1A and ATP6V1B1 and ATP6V1F and ATP6V1C2 and ATP6V1E2) or (ATP6V1H and ATP6V1D and ATP6V1A and ATP6V1F and ATP6V1E1 and ATP6V1G1 and ATP6V1B2 and ATP6V1C1)) | -
V-Type ATPase, H+ Transporting, Lysosomal (No1) | pmet_ATPasel [cytosol] + 7.1225e-07 prot_O15342 [extracellular] + 7.1225e-07 prot_P27449 [extracellular] + 7.1225e-07 prot_Q8N8Y2 [extracellular] + 7.1225e-07 prot_Q99437 [extracellular] + 7.1225e-07 prot_Q9HBG4 [extracellular] → ADP [cytosol] + H+ [lysosome] + Pi [cytosol] | several | - | ATP6V0A4 and ATP6V0E1 and ATP6V0B and ATP6V0D2 and ATP6V0C | -
V-Type ATPase, H+ Transporting, Lysosomal (No2) | pmet_ATPasel [cytosol] + 7.1225e-07 prot_O15342 [extracellular] + 7.1225e-07 prot_P27449 [extracellular] + 7.1225e-07 prot_Q8N8Y2 [extracellular] + 7.1225e-07 prot_Q99437 [extracellular] + 7.1225e-07 prot_Q9Y487 [extracellular] → ADP [cytosol] + H+ [lysosome] + Pi [cytosol] | several | - | ATP6V0E1 and ATP6V0B and ATP6V0D2 and ATP6V0A2 and ATP6V0C | -
V-Type ATPase, H+ Transporting, Lysosomal (No3) | pmet_ATPasel [cytosol] + 7.1225e-07 prot_O15342 [extracellular] + 7.1225e-07 prot_P27449 [extracellular] + 7.1225e-07 prot_Q99437 [extracellular] + 7.1225e-07 prot_Q9HBG4 [extracellular] + 7.1225e-07 prot_P61421 [extracellular] → ADP [cytosol] + H+ [lysosome] + Pi [cytosol] | several | - | ATP6V0A4 and ATP6V0E1 and ATP6V0B and ATP6V0D1 and ATP6V0C | -
V-Type ATPase, H+ Transporting, Lysosomal (No4) | pmet_ATPasel [cytosol] + 7.1225e-07 prot_O15342 [extracellular] + 7.1225e-07 prot_P27449 [extracellular] + 7.1225e-07 prot_Q8N8Y2 [extracellular] + 7.1225e-07 prot_Q99437 [extracellular] + 7.1225e-07 prot_Q93050 [extracellular] → ADP [cytosol] + H+ [lysosome] + Pi [cytosol] | several | - | ATP6V0A1 and ATP6V0E1 and ATP6V0B and ATP6V0D2 and ATP6V0C | -
V-Type ATPase, H+ Transporting, Lysosomal (No5) | pmet_ATPasel [cytosol] + 7.1225e-07 prot_O15342 [extracellular] + 7.1225e-07 prot_P27449 [extracellular] + 7.1225e-07 prot_Q99437 [extracellular] + 7.1225e-07 prot_P61421 [extracellular] + 7.1225e-07 prot_Q93050 [extracellular] → ADP [cytosol] + H+ [lysosome] + Pi [cytosol] | several | - | ATP6V0A1 and ATP6V0E1 and ATP6V0B and ATP6V0D1 and ATP6V0C | -
V-Type ATPase, H+ Transporting, Lysosomal (No6) | pmet_ATPasel [cytosol] + 7.1225e-07 prot_O15342 [extracellular] + 7.1225e-07 prot_P27449 [extracellular] + 7.1225e-07 prot_Q99437 [extracellular] + 7.1225e-07 prot_P61421 [extracellular] + 7.1225e-07 prot_Q13488 [extracellular] → ADP [cytosol] + H+ [lysosome] + Pi [cytosol] | several | - | TCIRG1 and ATP6V0E1 and ATP6V0B and ATP6V0D1 and ATP6V0C | -
V-Type ATPase, H+ Transporting, Lysosomal (No7) | pmet_ATPasel [cytosol] + 7.1225e-07 prot_O15342 [extracellular] + 7.1225e-07 prot_P27449 [extracellular] + 7.1225e-07 prot_Q99437 [extracellular] + 7.1225e-07 prot_Q9Y487 [extracellular] + 7.1225e-07 prot_P61421 [extracellular] → ADP [cytosol] + H+ [lysosome] + Pi [cytosol] | several | - | ATP6V0E1 and ATP6V0B and ATP6V0D1 and ATP6V0A2 and ATP6V0C | -
V-Type ATPase, H+ Transporting, Lysosomal (No8) | pmet_ATPasel [cytosol] + 7.1225e-07 prot_O15342 [extracellular] + 7.1225e-07 prot_P27449 [extracellular] + 7.1225e-07 prot_Q8N8Y2 [extracellular] + 7.1225e-07 prot_Q99437 [extracellular] + 7.1225e-07 prot_Q13488 [extracellular] + 7.1225e-07 prot_O75348 [extracellular] + 7.1225e-07 prot_P15313 [extracellular] + 7.1225e-07 prot_P38606 [extracellular] + 7.1225e-07 prot_Q16864 [extracellular] + 7.1225e-07 prot_Q8NEY4 [extracellular] + 7.1225e-07 prot_Q96A05 [extracellular] + 7.1225e-07 prot_Q9UI12 [extracellular] + 7.1225e-07 prot_Q9Y5K8 [extracellular] → ADP [cytosol] + H+ [lysosome] + Pi [cytosol] | several | - | TCIRG1 and ATP6V0E1 and ATP6V0B and ATP6V0D2 and ATP6V0C and ATP6V1H and ATP6V1D and ATP6V1A and ATP6V1B1 and ATP6V1F and ATP6V1G1 and ATP6V1C2 and ATP6V1E2 | -
V-Type ATPase, H+ Transporting, Lysosomal (No9) | pmet_ATPasel [cytosol] + 7.1225e-07 prot_O75348 [extracellular] + 7.1225e-07 prot_P15313 [extracellular] + 7.1225e-07 prot_P38606 [extracellular] + 7.1225e-07 prot_Q16864 [extracellular] + 7.1225e-07 prot_Q9UI12 [extracellular] + 7.1225e-07 prot_Q9Y5K8 [extracellular] + 7.1225e-07 prot_P21283 [extracellular] + 7.1225e-07 prot_P36543 [extracellular] → ADP [cytosol] + H+ [lysosome] + Pi [cytosol] | several | - | ATP6V1H and ATP6V1D and ATP6V1A and ATP6V1B1 and ATP6V1F and ATP6V1E1 and ATP6V1G1 and ATP6V1C1 | -
V-Type ATPase, H+ Transporting, Lysosomal (No10) | pmet_ATPasel [cytosol] + 7.1225e-07 prot_O75348 [extracellular] + 7.1225e-07 prot_P15313 [extracellular] + 7.1225e-07 prot_P38606 [extracellular] + 7.1225e-07 prot_Q16864 [extracellular] + 7.1225e-07 prot_Q8NEY4 [extracellular] + 7.1225e-07 prot_Q9UI12 [extracellular] + 7.1225e-07 prot_Q9Y5K8 [extracellular] + 7.1225e-07 prot_P36543 [extracellular] → ADP [cytosol] + H+ [lysosome] + Pi [cytosol] | several | - | ATP6V1H and ATP6V1D and ATP6V1A and ATP6V1B1 and ATP6V1F and ATP6V1E1 and ATP6V1G1 and ATP6V1C2 | -
V-Type ATPase, H+ Transporting, Lysosomal (No11) | pmet_ATPasel [cytosol] + 7.1225e-07 prot_O75348 [extracellular] + 7.1225e-07 prot_P38606 [extracellular] + 7.1225e-07 prot_Q16864 [extracellular] + 7.1225e-07 prot_Q8NEY4 [extracellular] + 7.1225e-07 prot_Q9UI12 [extracellular] + 7.1225e-07 prot_Q9Y5K8 [extracellular] + 7.1225e-07 prot_P36543 [extracellular] + 7.1225e-07 prot_P21281 [extracellular] → ADP [cytosol] + H+ [lysosome] + Pi [cytosol] | several | - | ATP6V1H and ATP6V1D and ATP6V1A and ATP6V1F and ATP6V1E1 and ATP6V1G1 and ATP6V1C2 and ATP6V1B2 | -
V-Type ATPase, H+ Transporting, Lysosomal (No12) | pmet_ATPasel [cytosol] + 7.1225e-07 prot_O75348 [extracellular] + 7.1225e-07 prot_P38606 [extracellular] + 7.1225e-07 prot_Q16864 [extracellular] + 7.1225e-07 prot_Q96A05 [extracellular] + 7.1225e-07 prot_Q9UI12 [extracellular] + 7.1225e-07 prot_Q9Y5K8 [extracellular] + 7.1225e-07 prot_P21283 [extracellular] + 7.1225e-07 prot_P21281 [extracellular] → ADP [cytosol] + H+ [lysosome] + Pi [cytosol] | several | - | ATP6V1H and ATP6V1D and ATP6V1A and ATP6V1F and ATP6V1G1 and ATP6V1B2 and ATP6V1C1 and ATP6V1E2 | -
V-Type ATPase, H+ Transporting, Lysosomal (No13) | pmet_ATPasel [cytosol] + 7.1225e-07 prot_O75348 [extracellular] + 7.1225e-07 prot_P15313 [extracellular] + 7.1225e-07 prot_P38606 [extracellular] + 7.1225e-07 prot_Q16864 [extracellular] + 7.1225e-07 prot_Q96A05 [extracellular] + 7.1225e-07 prot_Q9UI12 [extracellular] + 7.1225e-07 prot_Q9Y5K8 [extracellular] + 7.1225e-07 prot_P21283 [extracellular] → ADP [cytosol] + H+ [lysosome] + Pi [cytosol] | several | - | ATP6V1H and ATP6V1D and ATP6V1A and ATP6V1B1 and ATP6V1F and ATP6V1G1 and ATP6V1C1 and ATP6V1E2 | -
V-Type ATPase, H+ Transporting, Lysosomal (No14) | pmet_ATPasel [cytosol] + 7.1225e-07 prot_O75348 [extracellular] + 7.1225e-07 prot_P38606 [extracellular] + 7.1225e-07 prot_Q16864 [extracellular] + 7.1225e-07 prot_Q8NEY4 [extracellular] + 7.1225e-07 prot_Q96A05 [extracellular] + 7.1225e-07 prot_Q9UI12 [extracellular] + 7.1225e-07 prot_Q9Y5K8 [extracellular] + 7.1225e-07 prot_P21281 [extracellular] → ADP [cytosol] + H+ [lysosome] + Pi [cytosol] | several | - | ATP6V1H and ATP6V1D and ATP6V1A and ATP6V1F and ATP6V1G1 and ATP6V1C2 and ATP6V1B2 and ATP6V1E2 | -
V-Type ATPase, H+ Transporting, Lysosomal (No15) | pmet_ATPasel [cytosol] + 7.1225e-07 prot_O95670 [extracellular] → ADP [cytosol] + H+ [lysosome] + Pi [cytosol] | several | - | ENSG00000206445 | -
V-Type ATPase, H+ Transporting, Lysosomal (No16) | pmet_ATPasel [cytosol] + 7.1225e-07 prot_P38606 [extracellular] + 7.1225e-07 prot_Q16864 [extracellular] + 7.1225e-07 prot_Q96A05 [extracellular] + 7.1225e-07 prot_Q9UI12 [extracellular] + 7.1225e-07 prot_Q9Y5K8 [extracellular] + 7.1225e-07 prot_P21283 [extracellular] + 7.1225e-07 prot_P21281 [extracellular] + 7.1225e-07 prot_O95670 [extracellular] → ADP [cytosol] + H+ [lysosome] + Pi [cytosol] | several | - | ATP6V1G2 | -